One subsystem of Achromobacter xylosoxidans GCA_001558915.2 (cristalzucsd/Achromobacter_xylosoxidans), a genome-scale metabolic model of Achromobacter xylosoxidans: 31 reactions and 74 genes.
The model file names no subsystems; reactions are grouped by the subsystem or pathway that their identifiers have in BiGG, VMH, KEGG or MetaCyc, so a group may be only a fragment of its pathway.

1. Glycerol-3-phosphate dehydrogenase (ubiquinone-8)
   Glycerol 3-phosphate + Ubiquinone-8 => Dihydroxyacetone phosphate + Ubiquinol-8  (cytoplasm)
   Genes: G_AMG46542__46__1 or G_AMG48099__46__1
   Rhea 28753, 28752; MetaNetX MNXR99880

2. Thioredoxin reductase (NADPH), EC 1.8.1.9, 1.6.4.5
   H+ + Oxidized thioredoxin + NADPH => NADP+ + Reduced thioredoxin  (cytoplasm)
   Genes: G_AMG43943__46__1 or G_AMG43310__46__1 or G_AVC42967__46__1 or G_AMG46578__46__1
   KEGG R02016; MetaNetX MNXR104766

3. NADH dehydrogenase (ubiquinone-8 )
   H+ + Ubiquinone-8 + NADH => NAD+ + Ubiquinol-8  (cytoplasm)
   Genes: G_AMG44980__46__1 or (G_AMG47823__46__1 and G_AMG47822__46__1 and G_AMG47821__46__1 and G_AMG47820__46__1 and G_AMG47819__46__1 and G_AMG47818__46__1 and G_AMG47817__46__1 and G_AMG47816__46__1 and G_AMG47815__46__1 and G_AMG47814__46__1 and G_AMG47813__46__1 and G_AMG47812__46__1 and G_AMG47811__46__1)
   Rhea 29109, 29107; MetaNetX MNXR101872

4. NAD(P) transhydrogenase (periplasm), EC 1.6.1.1
   2 H+ [periplasm] + NADP+ [cytoplasm] + NADH [cytoplasm] => 2 H+ [cytoplasm] + NAD+ [cytoplasm] + NADPH [cytoplasm]
   Genes: G_AMG47490__46__1 and G_AMG47488__46__1
   MetaNetX MNXR104805

5. ATP synthase (four protons for one ATP) (periplasm), EC 3.6.3.14
   4 H+ [periplasm] + ADP [cytoplasm] + Phosphate [cytoplasm] <=> 3 H+ [cytoplasm] + ATP [cytoplasm] + H2O [cytoplasm]
   Genes: G_AMG43934__46__1 and G_AMG43934__46__1 and G_AMG43934__46__1 and G_AMG43931__46__1 and G_AVC42482__46__1 and G_AVC42482__46__1 and (G_AMG43929__46__1 or G_AMG43929__46__1) and G_AMG43928__46__1
   MetaNetX MNXR96136

6. Glucose dehydrogenase (ubiquinone-8 as acceptor) (periplasm)
   H2O [periplasm] + D-Glucose [periplasm] + Ubiquinone-8 [cytoplasm] => H+ [periplasm] + D-Gluconate [periplasm] + Ubiquinol-8 [cytoplasm]
   Genes: G_AVC42987__46__1
   MetaNetX MNXR100177

7. Cytochrome oxidase bd (ubiquinol-8: 2 protons) (periplasm)
   2 H+ [cytoplasm] + 0.5 O2 [cytoplasm] + Ubiquinol-8 [cytoplasm] => 2 H+ [periplasm] + H2O [cytoplasm] + Ubiquinone-8 [cytoplasm]
   Genes: (G_AVC42383__46__1 or G_AMG44882__46__1 or G_AMG44494__46__1) and (G_AMG43453__46__1 or G_AMG44881__46__1 or G_AMG44495__46__1) and G_AVC42576__46__1
   MetaNetX MNXR97031

8. L-Lactate dehydrogenase (ubiquinone), EC 1.1.2.3
   Ubiquinone-8 + L-Lactate => Ubiquinol-8 + Pyruvate  (cytoplasm)
   Genes: G_AVC42533__46__1 or G_AMG47233__46__2 or G_AVC42989__46__1 or G_AMG46319__46__1 or G_AMG44639__46__1 or G_AMG44473__46__1
   MetaNetX MNXR101273

9. Pyruvate oxidase
   H2O + Ubiquinone-8 + Pyruvate => Acetate + Ubiquinol-8 + CO2  (cytoplasm)
   Genes: G_AMG45042__46__1
   Rhea 29168, 29170; MetaNetX MNXR103067

10. NADPH Quinone Reductase (Ubiquinone-8)
   H+ + Ubiquinone-8 + NADPH => Ubiquinol-8 + NADP+  (cytoplasm)
   Genes: G_AMG47813__46__1 or G_AVC42971__46__1 or G_AMG47811__46__1 or G_AMG47812__46__1
   Rhea 29114, 29112; MetaNetX MNXR101891

11. Polyphosphate kinase
   ATP + Diphosphate => Inorganic triphosphate + ADP  (cytoplasm)
   Genes: G_AMG45387__46__1

12. Polyphosphate kinase
   Phosphate + ATP => ADP + Diphosphate  (cytoplasm)
   Genes: G_AMG45387__46__1

13. D-lactate dehydrogenase
   Ubiquinone-8 + D-Lactate => Ubiquinol-8 + Pyruvate  (cytoplasm)
   Genes: G_AVC42652__46__1
   Rhea 29081, 29080; MetaNetX MNXR101039

14. Quinol monooxygenase (Ubiquinol-8)
   2 O2 + Ubiquinol-8 => 2 H+ + 2 Superoxide anion + Ubiquinone-8  (cytoplasm)
   Rhea 29176, 29178; MetaNetX MNXR103392

15. Hydrogenase (ubiquinone-8: 2 protons) (periplasm)
   2 H+ [cytoplasm] + Ubiquinone-8 [cytoplasm] + Hydrogen [cytoplasm] => 2 H+ [periplasm] + Ubiquinol-8 [cytoplasm]
   Genes: G_AMG47823__46__1 or G_AMG47823__46__1
   Rhea 29062, 29061; MetaNetX MNXR100753

16. Cytochrome oxidase bo3 (ubiquinol-8: 4 protons) (periplasm)
   4 H+ [cytoplasm] + 0.5 O2 [cytoplasm] + Ubiquinol-8 [cytoplasm] => 4 H+ [periplasm] + H2O [cytoplasm] + Ubiquinone-8 [cytoplasm]
   Genes: (G_AMG45138__46__1 or G_AMG45086__46__1) and (G_AMG45139__46__1 or G_AMG45139__46__1 or G_AMG47999__46__1) and (G_AMG45137__46__1 or G_AMG45085__46__1) and (G_AMG45084__46__1 or G_AMG45136__46__1)
   MetaNetX MNXR97036

17. NADH dehydrogenase (ubiquinone-8 & 3 protons) (periplasm), EC 1.6.5.3
   4 H+ [cytoplasm] + Ubiquinone-8 [cytoplasm] + NADH [cytoplasm] => 3 H+ [periplasm] + NAD+ [cytoplasm] + Ubiquinol-8 [cytoplasm]
   Genes: G_AMG47724__46__2
   MetaNetX MNXR101864

18. Crotonobetaine-CoA Ligase
   Crotonobetaine + ATP + CoA => ADP + Phosphate + Crotonobetainyl-CoA  (cytoplasm)
   Genes: G_AMG46847__46__1
   Rhea 30081, 30079; MetaNetX MNXR96937

19. Carnityl-CoA dehydratse, EC 4.2.1.149
   L-Carnitinyl-CoA <=> H2O + Crotonobetainyl-CoA  (cytoplasm)
   Genes: G_AMG43530__46__1
   Rhea 28339, 28341; KEGG R10675; MetaNetX MNXR96900

20. D-Carnitine-CoA Ligase
   ATP + D-Carnitine + CoA => ADP + Phosphate + D-carnitinyl-CoA  (cytoplasm)
   Genes: G_AMG46847__46__1
   Rhea 30544, 30543; MetaNetX MNXR96901

21. Carnitine-CoA racemase, EC 5.1.1
   L-Carnitinyl-CoA <=> D-carnitinyl-CoA  (cytoplasm)
   Genes: G_AMG43530__46__1
   Rhea 30541, 30542; MetaNetX MNXR96896

22. Carnitine-CoA Ligase
   ATP + L-Carnitine + CoA => ADP + Phosphate + L-Carnitinyl-CoA  (cytoplasm)
   Genes: G_AMG46847__46__1
   MetaNetX MNXR96895

23. Succinate dehydrogenase (irreversible)
   Ubiquinone-8 + Succinate => Ubiquinol-8 + Fumarate  (cytoplasm)
   Genes: G_AMG47692__46__1 and G_AMG47691__46__1 and G_AMG47694__46__1 and G_AMG47693__46__1 and G_AMG48246__46__1 and G_AVC42586__46__1
   Rhea 29190, 29189; MetaNetX MNXR99641

24. NAD transhydrogenase, EC 1.6.1.3, 1.6.1.2, 1.6.1.1
   NAD+ + NADPH => NADP+ + NADH  (cytoplasm)
   Genes: G_AMG47490__46__1 and G_AMG47489__46__1 and G_AMG47488__46__1
   Rhea 11692, 11695; KEGG R00112; MetaNetX MNXR101898

25. Nitrite Reductase (NADH), EC 1.7.1.4, 1.7.1.15
   5 H+ + 3 NADH + Nitrite => 3 NAD+ + Ammonium + 2 H2O  (cytoplasm)
   Genes: G_AMG45070__46__1 and G_AMG45069__46__1
   Rhea 24629, 24628; KEGG R00787; MetaNetX MNXR102062

26. Formate dehydrogenase (quinone-8) (periplasm)
   2 H+ [cytoplasm] + Formate [periplasm] + Ubiquinone-8 [cytoplasm] => H+ [periplasm] + Ubiquinol-8 [cytoplasm] + CO2 [periplasm]
   Genes: G_AMG43967__46__2 and (G_AMG43966__46__1 or G_AMG43966__46__1) and G_AMG43965__46__1
   Rhea 29077, 29075; MetaNetX MNXR99478

27. Glycerol-3-phosphate dehydrogenase (demethylmenaquinone-8), EC 1.1.99.5
   Glycerol 3-phosphate + 2-Demethylmenaquinone 8 => Dihydroxyacetone phosphate + 2-Demethylmenaquinol 8  (cytoplasm)
   Genes: G_AMG44504__46__1
   MetaNetX MNXR99882

28. Dimethyl sulfoxide reductase (Demethylmenaquinol 8)
   2-Demethylmenaquinol 8 + Dimethyl sulfoxide => 2-Demethylmenaquinone 8 + H2O + Dimethyl sulfide  (cytoplasm)
   Genes: G_AVC43091__46__1 and G_AVC43090__46__1 and G_AMG47209__46__2
   Rhea 30589, 30587; MetaNetX MNXR97531

29. Hydrogenase (Demethylmenaquinone-8: 2 protons) (periplasm), EC 1.18.99.1
   2 H+ [cytoplasm] + 2-Demethylmenaquinone 8 [cytoplasm] + Hydrogen [cytoplasm] => 2 H+ [periplasm] + 2-Demethylmenaquinol 8 [cytoplasm]
   Genes: G_AVC43091__46__1
   MetaNetX MNXR100755

30. Dimethyl sulfoxide reductase (Demethylmenaquinol 8) (periplasm)
   Dimethyl sulfoxide [periplasm] + 2-Demethylmenaquinol 8 [cytoplasm] => H2O [periplasm] + Dimethyl sulfide [periplasm] + 2-Demethylmenaquinone 8 [cytoplasm]
   Genes: G_AMG47210__46__1 and G_AVC43092__46__1
   MetaNetX MNXR97532

31. Trimethylamine N-oxide reductase (demethylmenaquinol 8) (periplasm)
   H+ [periplasm] + Trimethylamine N-oxide [periplasm] + 2-Demethylmenaquinol 8 [cytoplasm] => H2O [periplasm] + Trimethylamine [periplasm] + 2-Demethylmenaquinone 8 [cytoplasm]
   Genes: G_AVC43092__46__1 and G_AMG47210__46__1
   MetaNetX MNXR104881

Subsystem: Oxidative Phosphorylation